Tetracycline biosynthesis in Chlamydophila pneumoniae AR39
Subsystem of Path2Models BMID000000142043, a genome-scale metabolic model of Chlamydophila pneumoniae AR39. It holds 1 reaction and 4 genes.
The model assigns no subsystems; reactions are grouped by the KEGG pathway of their KEGG reaction, so a group may be only a fragment of its pathway. Arrows are two-way because the pipeline did not curate directions.

- H(+) + malonyl-CoA(5-) + ADP + phosphate <=> acetyl-CoA(4-) + ATP + bicarbonate in the intracellular. Acetyl-CoA:carbon-dioxide ligase (ADP-forming) (EC 6.4.1.2), encoded by CP0340 or CP0585 or CP0586 or CP0717.